Glyoxylate and dicarboxylate metabolism in Salmonella enterica subsp enterica serovar Agona str 22 H 04
Subsystem of AGORA2 Salmonella enterica subsp enterica serovar Agona str 22 H 04, a genome-scale metabolic model of Salmonella enterica subsp enterica serovar Agona str 22 H 04, version 2.01. It holds 13 reactions and 37 genes.

- 2-Hydroxy-3-oxoadipate + Carbon dioxide <=> 2-Oxoglutarate + glyoxylate + proton in the cytosol. 2-Hydroxy-3-oxoadipate glyoxylate-lyase (carboxylating), encoded by SA22_RS15230.
- 2 glyoxylate + proton => 2-Hydroxy-3-oxopropanoate + Carbon dioxide in the cytosol. glyoxalate carboligase (EC 4.1.1.47), encoded by SA22_RS10775 or WP_001096868.1.
- 3-hydroxypyruvate <=> 2-Hydroxy-3-oxopropanoate in the cytosol. hydroxypyruvate isomerase (EC 5.3.1.22), encoded by SA22_RS07415 or WP_000943594.1 or SA22_RS10780.
- 2-Hydroxy-3-oxopropanoate + proton + Nicotinamide adenine dinucleotide - reduced => D-glycerate + Nicotinamide adenine dinucleotide in the cytosol. tartronate semialdehyde reductase irreversible, encoded by (SA22_RS14065 or SA22_RS10785 or WP_000178106.1 or WP_000765815.1) or (WP_000765815.1 or WP_000178106.1 or SA22_RS10785 or SA22_RS14065).
- ATP + D-glycerate => D-Glycerate 2-phosphate + ADP + proton in the cytosol. Glycerate Kinase (EC 2.7.1.165, 2.7.1.31), encoded by SA22_RS09635 or SA22_RS19735.
- 2-Hydroxy-3-oxopropanoate + proton + Nicotinamide adenine dinucleotide phosphate - reduced <=> D-glycerate + Nicotinamide adenine dinucleotide phosphate in the cytosol. tartronate semialdehyde reductase, NADP (EC 1.1.1.60), encoded by (SA22_RS14065 or SA22_RS10785 or WP_000178106.1 or WP_000765815.1) or (SA22_RS10785 or WP_000765815.1 or WP_000178106.1 or SA22_RS14065).
- glyoxylate + Water + Nicotinamide adenine dinucleotide => 2 proton + Nicotinamide adenine dinucleotide - reduced + oxalate(2-) in the cytosol. Glyoxylate Oxidase, encoded by WP_000985847.1 or WP_001075642.1 or SA22_RS08475 or WP_000153505.1 or WP_001097674.1 or WP_000183988.1.
- Coenzyme A + proton + L-malate <=> Acetyl-CoA + glyoxylate + Water in the cytosol. Glyoxylate synthase, reversible (EC 2.3.3.9), encoded by 1265618.3.2297_44.peg.
- Formamide + Water => Formate + Ammonium in the cytosol. formamidase (EC 3.5.1.49), no gene assigned.
- Formate + Nicotinamide adenine dinucleotide => Carbon dioxide + Nicotinamide adenine dinucleotide - reduced in the cytosol. Formate Dehydrogenase (EC 1.2.1.2), encoded by SA22_RS19090 or (SA22_RS19075 or SA22_RS19080) or SA22_RS19085 or (SA22_RS23500 or SA22_RS06375) or SA22_RS23490 or SA22_RS23495 or SA22_RS23505.
- proton + (S)-lactaldehyde + Nicotinamide adenine dinucleotide - reduced <=> (S)-propane-1,2-diol + Nicotinamide adenine dinucleotide in the cytosol. lacaldehyde reductase (S-propane-1,2-diol forming) (EC 1.1.1.77), encoded by (WP_000009261.1 or SA22_RS07730 or WP_000013562.1) or (WP_000013562.1 or SA22_RS07730 or WP_000009261.1).
- 2-phosphonatoglycolate(3-) + Water => glycolate + hydrogenphosphate in the cytosol. Phosphoglycolate Phosphatase (EC 3.1.3.18), encoded by SA22_RS26525 or WP_000359652.1.
- L-tartrate => Water + Oxaloacetate in the cytosol. L(+)-tartrate dehydratase (EC 4.2.1.32), encoded by SA22_RS17930 or (SA22_RS17925 or SA22_RS13465 or SA22_RS29850).

Genes: SA22_RS15230, SA22_RS19090, SA22_RS19075, SA22_RS19080, SA22_RS19085, SA22_RS23500, SA22_RS06375, SA22_RS23490, SA22_RS23495, SA22_RS23505, SA22_RS10775, WP_001096868.1, WP_000985847.1, WP_001075642.1, SA22_RS08475, WP_000153505.1, WP_001097674.1, WP_000183988.1, 1265618.3.2297_44.peg, SA22_RS09635, SA22_RS19735, SA22_RS07415, WP_000943594.1, SA22_RS10780, WP_000009261.1, SA22_RS07730, WP_000013562.1, SA22_RS26525, WP_000359652.1, SA22_RS17930, SA22_RS17925, SA22_RS13465, SA22_RS29850, SA22_RS14065, SA22_RS10785, WP_000178106.1, WP_000765815.1